Tryptophan metabolism in Acinetobacter baumannii NIPH 1669
Subsystem of AGORA2 Acinetobacter baumannii NIPH 1669, a genome-scale metabolic model of Acinetobacter baumannii NIPH 1669, version 2.01. It holds 11 reactions and 21 genes.

1. Acetyl Coenzyme A C-Acetyltransferase (ACACT1r), EC 2.3.1.9
   2 Acetyl-CoA ⇌ Acetoacetyl-CoA + CoA  (cytosol)
   Genes: (F983_RS13015 or F983_RS11210 or F983_RS07240 or F983_RS20510 or F983_RS07195) or (F983_RS20510 or F983_RS11210 or F983_RS11960 or F983_RS12155 or F983_RS07240 or F983_RS07195 or F983_RS14880 or F983_RS13015)

2. anthranilate synthase (ANS), EC 4.1.3.27
   chorismate + L-glutamine → anthranilate + L-glutamate + H+ + Pyruvate  (cytosol)
   Genes: 1217643.3.1121_2.peg or 1217643.3.3335_1.peg

3. anthranilate phosphoribosyltransferase (ANPRT), EC 2.4.2.18
   anthranilate + 5-Phospho-alpha-D-ribose 1-diphosphate → Diphosphate + N-(5-Phospho-D-ribosyl)anthranilate  (cytosol)
   Genes: 1217643.3.1118_5.peg

4. phosphoribosylanthranilate isomerase (PRAI), EC 5.3.1.24
   N-(5-Phospho-D-ribosyl)anthranilate ⇌ 1-(2-Carboxyphenylamino)-1-deoxy-D-ribulose 5-phosphate  (cytosol)
   Genes: 1217643.3.591_6.peg

5. indole-3-glycerol-phosphate synthase (IGPS), EC 4.1.1.48
   1-(2-Carboxyphenylamino)-1-deoxy-D-ribulose 5-phosphate + H+ → C-(3-Indolyl)-glycerol 3-phosphate + CO2 + H2O  (cytosol)
   Genes: 1217643.3.1117_9.peg

6. tryptophan synthase (indoleglycerol phosphate) (TRPS1), EC 4.2.1.20
   C-(3-Indolyl)-glycerol 3-phosphate + L-serine → Glyceraldehyde 3-phosphate + H2O + L-tryptophan  (cytosol)
   Genes: 1217643.3.592_11.peg or 1217643.3.597_10.peg

7. (1S,2R)-1-C-(indol-3-yl)glycerol 3-phosphate (TRPS3r), EC 4.2.1.20
   C-(3-Indolyl)-glycerol 3-phosphate ⇌ Glyceraldehyde 3-phosphate + Indole  (cytosol)
   Genes: F983_RS07115 and F983_RS07090

8. tryptophan synthase (indole) (TRPS2), EC 4.2.1.122, 4.2.1.20
   Indole + L-serine → H2O + L-tryptophan  (cytosol)
   Genes: F983_RS07090 and F983_RS07115

9. anthranilate synthase 2 (ANS2), EC 4.1.3.27
   chorismate + Ammonium → anthranilate + H2O + H+ + Pyruvate  (cytosol)
   Genes: F983_RS20665 and F983_RS09715

10. N-Formyl-L-Kynurenine Amidohydrolase (FKYNH), EC 3.5.1.9
   N-formyl-L-kynurenine + H2O → L-kynurenine + Formate + H+  (cytosol)
   Genes: F983_RS11610

11. 3-Hydroxy-L-Kynurenine Hydrolase (HKYNH), EC 3.7.1.3
   H2O + 3-hydroxy-L-kynurenine → 3-hydroxyanthranilate + L-alanine  (cytosol)
   Genes: F983_RS11600

Genes: F983_RS13015, F983_RS11210, F983_RS07240, F983_RS20510, F983_RS07195, F983_RS11960, F983_RS12155, F983_RS14880, 1217643.3.1118_5.peg, 1217643.3.1121_2.peg, 1217643.3.3335_1.peg, F983_RS20665, F983_RS09715, F983_RS11610, F983_RS11600, 1217643.3.1117_9.peg, 1217643.3.591_6.peg, 1217643.3.592_11.peg, 1217643.3.597_10.peg, F983_RS07090, F983_RS07115